Pentose phosphate pathway in Bacteroides fragilis
Subsystem of Bacteroides_fragilis (ChildrenGutMicrobialGEMs), a genome-scale metabolic model of Bacteroides fragilis. It holds 13 reactions.

1. beta-D-Glucose-6-phosphate:NADP+ 1-oxoreductase (rxn01975), EC 1.1.1.49
   NADP + beta-D-Glucose 6-phosphate <=> H+ + NADPH + 6-phospho-D-glucono-1-5-lactone  (cyrosol)

2. 6-Phospho-D-glucono-1,5-lactone lactonohydrolase (rxn01476), EC 3.1.1.31
   H2O + 6-phospho-D-glucono-1-5-lactone => H+ + 6-Phospho-D-gluconate  (cyrosol)

3. 6-Phospho-D-gluconate:NADP+ 2-oxidoreductase (decarboxylating) (rxn01115), EC 1.1.1.44
   NADP + 6-Phospho-D-gluconate => CO2 + NADPH + D-Ribulose5-phosphate  (cyrosol)

4. D-Ribulose-5-phosphate 3-epimerase (rxn01116), EC 5.1.3.1
   D-Ribulose5-phosphate <=> D-Xylulose5-phosphate  (cyrosol)

5. Sedoheptulose-7-phosphate:D-glyceraldehyde-3-phosphate (rxn01200), EC 2.2.1.1
   Glyceraldehyde3-phosphate + Sedoheptulose7-phosphate <=> D-Xylulose5-phosphate + ribose-5-phosphate  (cyrosol)

6. ATP:D-ribose 5-phosphotransferase (rxn00772), EC 2.7.1.15
   ATP + D-Ribose <=> ADP + ribose-5-phosphate  (cyrosol)

7. ATP:D-ribose-5-phosphate pyrophosphotransferase (rxn00770), EC 2.7.6.1
   ATP + ribose-5-phosphate <=> AMP + PRPP  (cyrosol)

8. D-Ribose-5-phosphate ketol-isomerase (rxn00777), EC 5.3.1.6
   ribose-5-phosphate <=> D-Ribulose5-phosphate  (cyrosol)

9. Deoxyribokinase (rxn01987), EC 2.7.1.15
   ADP + deoxyribose-5-phosphate <=> ATP + Thyminose  (cyrosol)

10. ATP:2-dehydro-3-deoxy-D-gluconate 6-phosphotransferase (rxn01123), EC 2.7.1.45
   ATP + 2-keto-3-deoxygluconate <=> ADP + 2-Keto-3-deoxy-6-phosphogluconate  (cyrosol)

11. 2-dehydro-3-deoxy-D-gluconate-6-phosphate (rxn03884), EC 4.1.2.-
   2-Keto-3-deoxy-6-phosphogluconate <=> Glyceraldehyde3-phosphate + Pyruvate  (cyrosol)

12. Sedoheptulose-7-phosphate:D-glyceraldehyde-3-phosphate (rxn01333), EC 2.2.1.2
   Glyceraldehyde3-phosphate + Sedoheptulose7-phosphate <=> D-fructose-6-phosphate + D-Erythrose4-phosphate  (cyrosol)

13. 2-Deoxy-D-ribose-5-phosphate acetaldehyde-lyase (rxn00784), EC 4.1.2.4
   deoxyribose-5-phosphate <=> Acetaldehyde + Glyceraldehyde3-phosphate  (cyrosol)